One subsystem of Klebsiella_variicola_Metacyc (JunGeng/Microbiota-D3), a genome-scale metabolic model of Klebsiella variicola: 3 reactions and 5 genes.

1. GDP-D-mannose pyrophosphorylase;mannose-1-phosphate-guanyltransferase;mannose-1-phosphate guanylyltransferase, EC 2.7.7.13
   GTP + alpha-D-mannose 1-phosphate + H+ -> GDP-alpha-D-mannose + diphosphate  (system)
   Genes: WP_012967599.1 or WP_023301774.1

2. phosphomannomutase;phosphomannose mutase, EC 5.4.2.8
   alpha-D-mannose 1-phosphate <-> D-mannose-6-phosphate  (system)
   Genes: WP_004899416.1 or WP_012967600.1

3. phosphomannose isomerase;mannose-6-phosphate isomerase, EC 5.3.1.8
   D-mannose-6-phosphate <-> beta-D-fructofuranose 6-phosphate  (system)
   Genes: WP_008805077.1

Subsystem: L-ascorbate biosynthesis I (L-galactose pathway)